1431450.3 (emmamglass/PATHGENN): Amino sugar and nucleotide sugar metabolism
Organism: Helicobacter pylori PMSS1
17 reactions and 14 genes.
The model file names no subsystems; reactions are grouped by the subsystem or pathway that their identifiers have in BiGG, VMH, KEGG or MetaCyc, so a group may be only a fragment of its pathway.
Gene identifiers with a prefix, such as clr:UPTC16701_1295, appear to be sequence matches in KEGG and can belong to other species.

reaction | equation | compartment | EC | gene rule | PMID
acetyl-CoA:UDP-4-amino-4,6-dideoxy-N-acetyl-beta-L-altrosamine 4-N-acetyltransferase | Acetyl-CoA + UDP-2-acetamido-4-amino-2,4,6-trideoxy-beta-L-altrose => CoA + UDP-2,4-bis(acetamido)-2,4,6-trideoxy-beta-L-altropyranose + H+ | cytosol | 2.3.1.-, 2.3.1.202 | clr:UPTC16701_1295 | -
UDP-2,4-bis(acetamido)-2,4,6-trideoxy-beta-L-altropyranose hydrolase | UDP-2,4-bis(acetamido)-2,4,6-trideoxy-beta-L-altropyranose + H2O <=> 2,4-Bis(acetamido)-2,4,6-trideoxy-beta-L-altropyranose + UDP | cytosol | 3.6.1.57 | hpn:HPIN_01490 | -
phosphoenolpyruvate:2,4-bis(acetylamino)-2,4,6-trideoxy-beta-L-altropyranose transferase (phosphate-hydrolysing, 2,7-acetylamino-transfering, 2-carboxy-2-oxoethyl-forming) | H2O + Phosphoenolpyruvate + 2,4-Bis(acetamido)-2,4,6-trideoxy-beta-L-altropyranose => 5,7-Bis(acetylamino)-3,5,7,9-tetradeoxy-L-glycero-alpha-L-manno-2-nonulopyranosonic acid + Phosphate | cytosol | 2.5.1.97 | hca:HPPC18_00890 | -
CTP:pseudaminate cytidylyltransferase | CTP + 5,7-Bis(acetylamino)-3,5,7,9-tetradeoxy-L-glycero-alpha-L-manno-2-nonulopyranosonic acid => CMP-5,7-diacetamido-3,5,7,9-tetradeoxy-L-glycero-alpha-L-manno-non-2-ulopyranosonate + PPi + H+ | cytosol | 2.7.7.81 | hpyb:HPOKI102_01940 | -
CTP:N-acetylneuraminate cytidylyltransferase | 5-acetamido-3,5-dideoxy-D-glycero-beta-D-galacto-non-2-ulopyranosonate + CTP => CMP-N-acetylneuraminate + PPi + H+ | cytosol | 2.7.7.43 | cji:CJSA_1085 or cje:Cj1143 | -
Ctp:N-Glycoloylneuraminate Cytidylyltransferase | NeuNGc + CTP => CMP-NeuNGc + PPi + H+ | cytosol | 2.7.7.43 | cji:CJSA_1085 or cje:Cj1143 | -
Phosphoglucosamine Mutase | D-Glucosamine phosphate <=> D-Glucosamine1-phosphate | cytosol | 5.4.2.10 | hcn:HPB14_00375 | -
Glucosamine-1-Phosphate N-Acetyltransferase | D-Glucosamine1-phosphate + Acetyl-CoA => CoA + H+ + N-Acetyl-D-glucosamine1-phosphate | cytosol | 2.3.1.157 | hpz:HPKB_0665 | -
Udp-N-Acetylglucosamine Diphosphorylase | N-Acetyl-D-glucosamine1-phosphate + UTP <=> PPi + UDP-N-acetylglucosamine | cytosol | 2.7.7.23 | hpz:HPKB_0665 | -
Udp-N-Acetylglucosamine Hydro-Lyase (Inverting; Udp-2-Acetamido-2,6-Dideoxy-Beta-L-Arabino-Hexos-4-Ulose-Forming) | UDP-N-acetylglucosamine => UDP-2-acetamido-2,6-dideoxy-beta-L-arabino-4-hexulose + H2O | cytosol | 4.2.1.115 | hpl:HPB8_1050 | -
Udp-4-Amino-4,6-Dideoxy-N-Acetyl-Beta-L-Altrosamine:2-Oxoglutarate Aminotransferase | UDP-2-acetamido-4-amino-2,4,6-trideoxy-beta-L-altrose + 2-Oxoglutarate <=> L-Glutamate + UDP-2-acetamido-2,6-dideoxy-beta-L-arabino-4-hexulose | cytosol | 2.6.1.92 | hpb:HELPY_1059 | -
Phosphoenolpyruvate:Udp-N-Acetyl-D-Glucosamine 1-Carboxyvinyl-Transferase | UDP-N-acetylglucosamine + Phosphoenolpyruvate => UDP-N-acetylglucosamine enolpyruvate + Phosphate | cytosol | 2.5.1.7 | hpm:HPSJM_03300 | -
UDP-N-acetylmuramate:NADP+ oxidoreductase | NADP + UDP-MurNAc <=> NADPH + H+ + UDP-N-acetylglucosamine enolpyruvate | cytosol | 1.1.1.158, 1.3.1.98 | hpyu:K751_00715 | -
UDP-N-acetylmuramate:NADP+ oxidoreductase | UDP-MurNAc + NAD <=> NADH + H+ + UDP-N-acetylglucosamine enolpyruvate | cytosol | 1.1.1.158, 1.3.1.98 | hpyu:K751_00715 | -
CDP-4-dehydro-3,6-dideoxy-D-glucose:NAD+ 3-oxydoreductase | CDP-4-dehydro-3,6-dideoxy-D-glucose + H2O + NAD <=> CDP-4-dehydro-6-deoxy-D-glucose + NADH + H+ | cytosol | 1.17.1.1 | app:CAP2UW1_1324 | -
CDP-4-dehydro-3,6-dideoxy-D-glucose:NADP+ 3-oxydoreductase | H2O + NADP + CDP-4-dehydro-3,6-dideoxy-D-glucose <=> NADPH + H+ + CDP-4-dehydro-6-deoxy-D-glucose | cytosol | 1.17.1.1 | app:CAP2UW1_1324 | -
chitobiose N-acetylglucosaminohydrolase | Chitobiose + H2O <=> 2 N-Acetyl-beta-D-glucosamine | cytosol | 3.2.1.52 | gdj:Gdia_1396 | -